SRR9205927.asm1 (Gibbons-Lab/2021_microbiome_course_data): Metabolite Repair
Organism: an organism or community that the file does not name
8 reactions and 2 genes.
The model file names no subsystems; reactions are grouped by the subsystem or pathway that their identifiers have in BiGG, VMH, KEGG or MetaCyc, so a group may be only a fragment of its pathway.

1. NADH hydratase (NADHHR)
   H2O + NADH → (R)-NADHX  (cytosol)
   Genes: k141_12_74 (can also be spontaneous)

2. NADHX epimerase (NADHXE)
   Adenosine 5'-(3-{5-[(2S)-5-carbamoyl-2-hydroxy-3,4-dihydropyridin-1-yl]-5-deoxy-?-D-ribofuranosyl} dihydrogen diphosphate) ⇌ (R)-NADHX  (cytosol)
   Genes: k141_53_107

3. NADH hydratase (NADHHS)
   H2O + NADH → Adenosine 5'-(3-{5-[(2S)-5-carbamoyl-2-hydroxy-3,4-dihydropyridin-1-yl]-5-deoxy-?-D-ribofuranosyl} dihydrogen diphosphate)  (cytosol)
   Genes: k141_12_74 (can also be spontaneous)

4. NADHX dehydratase (NADHXD)
   ADP + Adenosine 5'-(3-{5-[(2S)-5-carbamoyl-2-hydroxy-3,4-dihydropyridin-1-yl]-5-deoxy-?-D-ribofuranosyl} dihydrogen diphosphate) → AMP + H+ + NADH + Phosphate  (cytosol)
   Genes: k141_53_107

5. NADPH hydratase (NADPHHR)
   H2O + NADPH → (R)-NADPHX  (cytosol)
   Genes: k141_12_74 (can also be spontaneous)

6. NADPHX epimerase (NADPHXE)
   (R)-NADPHX ⇌ (S)-NADPHX  (cytosol)
   Genes: k141_53_107

7. NADPHX dehydratase (NADPHXD)
   ADP + (S)-NADPHX → AMP + H+ + NADPH + Phosphate  (cytosol)
   Genes: k141_53_107

8. NADPH hydratase (NADPHHS)
   H2O + NADPH → (S)-NADPHX  (cytosol)
   Genes: k141_12_74 (can also be spontaneous)